alpha-Linolenic acid metabolism in an organism or community that the file does not name
Subsystem of Methylocella (SergioBordel/ModelsMethanotrophs), a genome-scale metabolic model of an organism or community that the file does not name. It holds 3 reactions and 1 gene.
The model file names no subsystems; reactions are grouped by the subsystem or pathway that their identifiers have in BiGG, VMH, KEGG or MetaCyc, so a group may be only a fragment of its pathway.

1. rxn07688 (rxn07688_c0), EC 1.1.1.211, 1.1.1.35
   NAD + 3-Hydroxy-OPC4-CoA <-> NADH + H+ + 3-Oxo-OPC4-CoA  (cytosol_0)

2. rxn07680 (rxn07680_c0), EC 1.1.1.211, 1.1.1.35
   NAD + 3-Hydroxy-OPC8-CoA <-> NADH + H+ + 3-Oxo-OPC8-CoA  (cytosol_0)
   Genes: 6666666_._455589_._peg_._1623

3. rxn07684 (rxn07684_c0), EC 1.1.1.211, 1.1.1.35
   NAD + 3-Hydroxy-OPC6-CoA <-> NADH + H+ + 3-Oxo-OPC6-CoA  (cytosol_0)
   Genes: 6666666_._455589_._peg_._1623